Pathway: Bacterial secretion system - Pseudomonas putida W619
KEGG pathway ppw03070
Organism: Pseudomonas putida W619 (Prokaryotes > Bacteria > other Gammaproteobacteria > Pseudomonas)
Genes are placed on KEGG's reference pathway by orthology. The organism may not use every step.
Class: Environmental Information Processing > Membrane transport

Gram-negative bacteria secrete a wide range of proteins whose functions include biogenesis of organelles, such as pilli and flagella, nutrient acquisition, virulence, and efflux of drugs and other toxins. Six distinct secretion systems have been shown to mediate protein export through the inner and outer membranes of Gram-negative bacteria. These pathways are highly conserved throughout the Gram-negative bacterial species. In Gram-positive bacteria, secreted proteins are commonly translocated across the single membrane by the Sec pathway or the two-arginine (Tat) pathway.

Genes:
* PputW619_0894: outer membrane efflux protein [K12340]
* PputW619_1407: type I secretion outer membrane protein, TolC family [K12340]
* PputW619_4715: type I secretion outer membrane protein, TolC family [K12340]
* PputW619_2173: general secretion pathway protein
* PputW619_2468: type II and III secretion system protein [K02453]
* PputW619_4180: general secretion pathway protein
* PputW619_4181: type II secretion protein
